Starch and sucrose metabolism in Lacticaseibacillus casei
Subsystem of Lactobacillus casei A2-362 (Tjmoutinho/Lactobacillus), a genome-scale metabolic model of Lacticaseibacillus casei. It holds 11 reactions and 16 genes.
The model file names no subsystems; reactions are grouped by the subsystem or pathway that their identifiers have in BiGG, VMH, KEGG or MetaCyc, so a group may be only a fragment of its pathway.

1. ATP:alpha-D-glucose-1-phosphate adenylyltransferase (rxn00695_c), EC 2.7.7.27
   ATP + Glucose-1-phosphate <-> PPi + ADPglucose  (cytosol)
   Genes: 1051653_._4_._peg_._1598 and 1051653_._4_._peg_._1599

2. alpha,alpha-Trehalose:orthophosphate beta-D-glucosyltransferase (rxn01966_c), EC 2.4.1.64
   Phosphate + TRHL <-> D-Glucose + beta-D-Glucose 1-phosphate  (cytosol)
   Genes: 1051653_._4_._peg_._1583

3. Maltose:phosphate 1-beta-D-glucosyltransferase (rxn01132_c), EC 2.4.1.8
   Phosphate + Maltose <-> D-Glucose + beta-D-Glucose 1-phosphate  (cytosol)
   Genes: 1051653_._4_._peg_._1583

4. alpha,alpha-Trehalose-6-phosphate phosphoglucohydrolase (rxn00606_c), EC 3.2.1.122, 3.2.1.93
   H2O + Trehalose 6-phosphate <-> D-Glucose + D-glucose-6-phosphate  (cytosol)
   Genes: 1051653_._4_._peg_._1181 or 1051653_._4_._peg_._30 or 1051653_._4_._peg_._3278 or 1051653_._4_._peg_._3441

5. Maltodextrin glucosidase (maltotriose) (rxn05746_c), EC 2.4.1.8, 3.2.1.20
   H2O + Amylotriose <-> D-Glucose + Maltose  (cytosol)
   Genes: 1051653_._4_._peg_._1585 or 1051653_._4_._peg_._1586

6. maltose glucohydrolase (rxn00022_c), EC 3.2.1.20
   H2O + Maltose -> 2 D-Glucose  (cytosol)
   Genes: (1051653_._4_._peg_._1585 or 1051653_._4_._peg_._1586) or 1051653_._4_._peg_._1179 or 1051653_._4_._peg_._2919

7. beta-D-Glucose 1-phosphate 1,6-phosphomutase (rxn01967_c), EC 5.4.2.6
   beta-D-Glucose 1-phosphate <-> beta-D-Glucose 6-phosphate  (cytosol)
   Genes: 1051653_._4_._peg_._1582 or 1051653_._4_._peg_._1582

8. cellobiose glucohydrolase (rxn00020_c), EC 3.2.1.21
   H2O + CELB -> 2 beta-D-Glucose  (cytosol)
   Genes: 1051653_._4_._peg_._103 or 1051653_._4_._peg_._2765

9. 3-phospho-D-glyceroyl-phosphate:alpha-D-glucose-1-phosphate 6-phosphotransferase (rxn01215_c), EC 2.7.1.106
   H+ + Glucose-1-phosphate + 1,3-Bisphospho-D-glycerate <-> 3-Phosphoglycerate + alpha-D-glucose-1,6-biphosphate  (cytosol)
   Genes: 1051653_._4_._peg_._426

10. Maltose-6'-phosphate 6-phosphoglucohydrolase (rxn00607_c), EC 3.2.1.122
   H2O + maltose-6-phosphate -> D-Glucose + D-glucose-6-phosphate  (cytosol)
   Genes: 1051653_._4_._peg_._1987

11. cellobiose glucohydrolase (rxn00222_c), EC 3.2.1.21, 3.2.1.74
   H2O + CELB -> 2 D-Glucose  (cytosol)
   Genes: 1051653_._4_._peg_._103 or 1051653_._4_._peg_._2765